# Cardiolipin Biosynthesis CL(14:1(11Z)/18:1(9Z)/18:1(11Z)/18:1(11Z)) (PW010300)

Organism: Saccharomyces cerevisiae S288C
Source: YMDB

## Proteins
Probable 1-acyl-sn-glycerol-3-phosphate acyltransferase (SLC1, YDL052C, P33333); Glycerol-3-phosphate O-acyltransferase 1 (GPT1, YBL011W, P32784); Glycerol-3-phosphate O-acyltransferase 2 (GPT2, YKR067W, P36148); Lysophospholipid acyltransferase (ALE1, YOR175C, Q08548); CDP-diacylglycerol--glycerol-3-phosphate 3-phosphatidyltransferase (PGS1, YCL004W, P25578); Phosphatidate cytidylyltransferase (CDS1, YBR029C, P38221); Cardiolipin synthase (CRD1, YDL142C, Q07560); Lipase 5 (TGL5, YOR081C, Q12043); Lipase 4 (TGL4, YKR089C, P36165); Phosphatidylglycerophosphatase GEP4, mitochondrial (GEP4, YHR100C, P38812); Taz1p (N1NWI7); Cld1p (N1P9W4); Mitochondrial distribution and morphology protein 35 (MDM35, YKL053C-A, O60200); Mitochondrial distribution and morphology protein 10 (MDM10, YAL010C, P18409); Maintenance of mitochondrial morphology protein 1 (MMM1, YLL006W, P41800); Mitochondrial distribution and morphology protein 34 (MDM34, YGL219C, P53083); Phosphatidate cytidylyltransferase, mitochondrial (TAM41, YGR046W, P53230); Protein UPS1, mitochondrial (UPS1, YLR193C, Q05776); Lysophosphatidic acid:oleoyl-CoA acyltransferase 1 (LOA1, YPR139C, Q06508); Mitochondrial distribution and morphology protein 12 (MDM12, YOL009C, Q92328)

## Metabolites
Coenzyme A; Glycerol 3-phosphate; Pyrophosphate; LPA(16:0/0:0); Cytidine triphosphate; Palmityl-CoA; Dihydroxyacetone phosphate; Cytidine monophosphate; NADPH; NADP; hexadec-2-enoyl-CoA; palmitoyl-CoA; hydron; water; phosphate; PA(16:0/16:1(9Z)); CL(14:1(11Z)/18:1(9Z)/18:1(11Z)/18:1(11Z)); 1-MLCL(0:0/16:0/16:0/16:0); 2-MLCL(16:0/16:0/16:0/0:0); CDP-DG(14:1(11Z)/18:1(9Z)); CDP-DG(18:1(11Z)/18:1(11Z)); PA(14:1(11Z)/18:1(9Z)); PGP(14:1(11Z)/18:1(9Z)); PG(14:1(11Z)/18:1(9Z)); Glycerone phosphate

## Reactions of these enzymes among the pathway's metabolites
1. PA(14:1(11Z)/18:1(9Z)) + Hydrogen Ion + Cytidine triphosphate => Pyrophosphate + CDP-DG(14:1(11Z)/18:1(9Z)); enzyme: Phosphatidate cytidylyltransferase (CDS1), Phosphatidate cytidylyltransferase, mitochondrial (TAM41)
2. CDP-DG(14:1(11Z)/18:1(9Z)) + Glycerol 3-phosphate => PGP(14:1(11Z)/18:1(9Z)) + Hydrogen Ion + Cytidine monophosphate; enzyme: CDP-diacylglycerol--glycerol-3-phosphate 3-phosphatidyltransferase (PGS1)
3. PGP(14:1(11Z)/18:1(9Z)) + Water => Phosphate + PG(14:1(11Z)/18:1(9Z)); enzyme: Phosphatidylglycerophosphatase GEP4, mitochondrial (GEP4)
4. PG(14:1(11Z)/18:1(9Z)) + CDP-DG(18:1(11Z)/18:1(11Z)) => Cytidine monophosphate + Hydrogen Ion + CL(14:1(11Z)/18:1(9Z)/18:1(11Z)/18:1(11Z)); enzyme: Cardiolipin synthase (CRD1)
5. CL(14:1(11Z)/18:1(9Z)/18:1(11Z)/18:1(11Z)) => 1-MLCL(0:0/16:0/16:0/16:0); enzyme: Cld1p (N1P9W4)
6. 2-MLCL(16:0/16:0/16:0/0:0) => CL(14:1(11Z)/18:1(9Z)/18:1(11Z)/18:1(11Z)); enzyme: Taz1p (N1NWI7)